# Biosynthesis of secondary metabolites - Leishmania sp. Namibia (part 1 of 2)
KEGG pathway lein01110
Organism: Leishmania sp. Namibia (Eukaryotes > Protists > Euglenozoa > Kinetoplasts)
The steps and any description are KEGG's general ones. This genome's genes are matched to them by orthology.
Class: Pathway map

[Cysteine biosynthesis, serine => cysteine (module M00021, complete in this genome)]
1) L-Serine <=> O-Acetyl-L-serine. L-Serine + Acetyl-CoA <=> O-Acetyl-L-serine + CoA (R00586, EC 2.3.1.30). Catalysed by serine O-acetyltransferase: JIQ42_01618 (94185357).
2) O-Acetyl-L-serine + Hydrogen sulfide <=> L-Cysteine. O-Acetyl-L-serine + Hydrogen sulfide <=> L-Cysteine + Acetate (R00897, EC 2.5.1.47). Catalysed by cysteine synthase: JIQ42_00391 (94184157).

[Ergocalciferol biosynthesis, FPP => ergosterol/ergocalciferol (module M00102, partly present)]
1) trans,trans-Farnesyl diphosphate <=> Presqualene diphosphate. 2 trans,trans-Farnesyl diphosphate <=> Diphosphate + Presqualene diphosphate (R00702, EC 2.5.1.21). Catalysed by farnesyl-diphosphate farnesyltransferase: JIQ42_02920 (94186613).
2) Presqualene diphosphate <=> Squalene. Presqualene diphosphate + NADPH + H+ <=> Diphosphate + Squalene + NADP+ (R02872, EC 2.5.1.21). Catalysed by farnesyl-diphosphate farnesyltransferase: JIQ42_02920.
3) Squalene <=> (S)-2,3-Epoxysqualene. Squalene + Oxygen + [Reduced NADPH---hemoprotein reductase] <=> (S)-2,3-Epoxysqualene + [Oxidized NADPH---hemoprotein reductase] + H2O (R02874, EC 1.14.14.17). Catalysed by squalene monooxygenase: JIQ42_07566 (94191148).
4) (S)-2,3-Epoxysqualene <=> Lanosterol (R03199, EC 5.4.99.7). Catalysed by lanosterol synthase: JIQ42_07761 (94191334).
5) Lanosterol <=> 4,4-Dimethyl-5alpha-cholesta-8,14,24-trien-3beta-ol. Lanosterol + 3 [Reduced NADPH---hemoprotein reductase] + 3 Oxygen <=> 4,4-Dimethyl-5alpha-cholesta-8,14,24-trien-3beta-ol + Formate + 3 [Oxidized NADPH---hemoprotein reductase] + 4 H2O (R05640, EC 1.14.14.154). Catalysed by sterol 14alpha-demethylase: JIQ42_06767 (94190368).
6) 4,4-Dimethyl-5alpha-cholesta-8,14,24-trien-3beta-ol <=> 14-Demethyllanosterol. 14-Demethyllanosterol + NADP+ <=> 4,4-Dimethyl-5alpha-cholesta-8,14,24-trien-3beta-ol + NADPH + H+ (R05639, EC 1.3.1.70). Catalysed by Delta14-sterol reductase: JIQ42_02403 (94186123).
7) 14-Demethyllanosterol <=> 4alpha-Methylzymosterol-4-carboxylate. Reaction R07509. No gene is listed for this step.
8) 4alpha-Methylzymosterol-4-carboxylate <=> 3-Keto-4-methylzymosterol. Reaction R07494. No gene is listed for this step.
9) 3-Keto-4-methylzymosterol <=> 4alpha-Methylzymosterol. Reaction R07495. No gene is listed for this step.
10) 4alpha-Methylzymosterol <=> 4alpha-Carboxy-5alpha-cholesta-8,24-dien-3beta-ol. Reaction R12403. No gene is listed for this step.
11) 4alpha-Carboxy-5alpha-cholesta-8,24-dien-3beta-ol <=> Zymosterone. Reaction R12404. No gene is listed for this step.
12) Zymosterone <=> Zymosterol. Reaction R12405. No gene is listed for this step.
13) Zymosterol <=> Fecosterol. S-Adenosyl-L-methionine + Zymosterol <=> S-Adenosyl-L-homocysteine + Fecosterol (R04427, EC 2.1.1.41). Catalysed by sterol 24-C-methyltransferase: JIQ42_00256 (94184027), JIQ42_00257 (94184028).
14) Fecosterol <=> Episterol (R07497). Catalysed by C-8 sterol isomerase: JIQ42_03892 (94187561).
15) Episterol <=> 5-Dehydroepisterol. Episterol + 2 Ferrocytochrome b5 + Oxygen + 2 H+ <=> 5-Dehydroepisterol + 2 Ferricytochrome b5 + 2 H2O (R07491, EC 1.14.19.20). Catalysed by Delta7-sterol 5-desaturase: JIQ42_06314 (94189930).
16) 5-Dehydroepisterol <=> Ergosta-5,7,22,24(28)-tetraen-3beta-ol. Reaction R07506. No gene is listed for this step.
17) Ergosta-5,7,22,24(28)-tetraen-3beta-ol <=> Ergosterol. Ergosterol + NADP+ <=> Ergosta-5,7,22,24(28)-tetraen-3beta-ol + NADPH + H+ (R05641, EC 1.3.1.71). Catalysed by Delta24(24(1))-sterol reductase: JIQ42_01860 (94185594).
18) Ergosterol => Vitamin D2. Ergosterol + hn <=> Vitamin D2 (R03677). Non-enzymatic.

[C5 isoprenoid biosynthesis, mevalonate pathway (module M00095, partly present)]
1) Acetyl-CoA <=> Acetoacetyl-CoA. 2 Acetyl-CoA <=> CoA + Acetoacetyl-CoA (R00238, EC 2.3.1.16). Catalysed by acetyl-CoA acyltransferase: JIQ42_02768 (94186470), JIQ42_02769 (94186471), JIQ42_02770 (94186472), JIQ42_02771 (94186473), JIQ42_02772 (94186474), JIQ42_02773 (94186475), JIQ42_02774 (94186476), JIQ42_06239 (94189856).
2) Acetoacetyl-CoA + Acetyl-CoA <=> (S)-3-Hydroxy-3-methylglutaryl-CoA. Reaction R01978. No gene is listed for this step.
3) (S)-3-Hydroxy-3-methylglutaryl-CoA <=> (R)-Mevalonate. (R)-Mevalonate + CoA + 2 NADP+ <=> (S)-3-Hydroxy-3-methylglutaryl-CoA + 2 NADPH + 2 H+ (R02082, EC 1.1.1.34). Catalysed by hydroxymethylglutaryl-CoA reductase (NADPH): JIQ42_03613 (94187289).
4) (R)-Mevalonate <=> (R)-5-Phosphomevalonate. ATP + (R)-Mevalonate <=> ADP + (R)-5-Phosphomevalonate (R02245, EC 2.7.1.36). Catalysed by mevalonate kinase: JIQ42_02632 (94186351).
5) (R)-5-Phosphomevalonate <=> (R)-5-Diphosphomevalonate. ATP + (R)-5-Phosphomevalonate <=> ADP + (R)-5-Diphosphomevalonate (R03245, EC 2.7.4.2). Catalysed by phosphomevalonate kinase: JIQ42_06510 (94190118).
6) (R)-5-Diphosphomevalonate <=> Isopentenyl diphosphate. ATP + (R)-5-Diphosphomevalonate <=> ADP + Orthophosphate + Isopentenyl diphosphate + CO2 (R01121, EC 4.1.1.33). Catalysed by diphosphomevalonate decarboxylase: JIQ42_05800 (94189421).
7) Isopentenyl diphosphate <=> Dimethylallyl diphosphate (R01123, EC 5.3.3.2). Catalysed by isopentenyl-diphosphate Delta-isomerase: JIQ42_01339 (94185082).

[Glyoxylate cycle (module M00012, partly present)]
1) Acetyl-CoA + Oxaloacetate <=> Citrate. Citrate + CoA <=> Acetyl-CoA + H2O + Oxaloacetate (R00351, EC 2.3.3.1). Catalysed by citrate synthase: JIQ42_05868 (94189488), JIQ42_05869 (94189489).
2) Citrate <=> cis-Aconitate. Citrate <=> cis-Aconitate + H2O (R01325, EC 4.2.1.3). Catalysed by aconitate hydratase: JIQ42_05849 (94189469).
3) cis-Aconitate <=> Isocitrate. Isocitrate <=> cis-Aconitate + H2O (R01900, EC 4.2.1.3). Catalysed by aconitate hydratase: JIQ42_05849.
4) Isocitrate <=> Glyoxylate. Reaction R00479. No gene is listed for this step.
5) Acetyl-CoA + Glyoxylate => (S)-Malate. Reaction R00472 or R00473 then R10612. No gene is listed for this step.
6) (S)-Malate <=> Oxaloacetate. (S)-Malate + NAD+ <=> Oxaloacetate + NADH + H+ (R00342, EC 1.1.1.37). Catalysed by malate dehydrogenase: JIQ42_03263 (94186950); malate dehydrogenase: JIQ42_01361 (94185104), JIQ42_01362 (94185105), JIQ42_01363 (94185106), JIQ42_01364 (94185107), JIQ42_07020 (94190617).

[Threonine biosynthesis, aspartate => homoserine => threonine (module M00018, partly present)]
1) L-Aspartate <=> 4-Phospho-L-aspartate. Reaction R00480. No gene is listed for this step.
2) 4-Phospho-L-aspartate <=> L-Aspartate 4-semialdehyde. Reaction R02291. No gene is listed for this step.
3) L-Aspartate 4-semialdehyde <=> L-Homoserine. L-Homoserine + NAD+ <=> L-Aspartate 4-semialdehyde + NADH + H+ (R01773, EC 1.1.1.3). Catalysed by homoserine dehydrogenase: JIQ42_06555 (94190160). Alternatively: L-Homoserine + NADP+ <=> L-Aspartate 4-semialdehyde + NADPH + H+ (R01775, EC 1.1.1.3). Catalysed by homoserine dehydrogenase: JIQ42_06555.
4) L-Homoserine <=> O-Phospho-L-homoserine. ATP + L-Homoserine <=> ADP + O-Phospho-L-homoserine (R01771, EC 2.7.1.39). Catalysed by homoserine kinase: JIQ42_03602 (94187278).
5) O-Phospho-L-homoserine <=> L-Threonine. O-Phospho-L-homoserine + H2O <=> L-Threonine + Orthophosphate (R01466, EC 4.2.3.1). Catalysed by threonine synthase: JIQ42_04269 (94187930).

[C10-C20 isoprenoid biosynthesis, bacteria (module M00364, partly present)]
1) Dimethylallyl diphosphate + Isopentenyl diphosphate <=> Geranyl diphosphate. Dimethylallyl diphosphate + Isopentenyl diphosphate <=> Diphosphate + Geranyl diphosphate (R01658, EC 2.5.1.1). Catalysed by farnesyl diphosphate synthase: JIQ42_05584 (94189211).
2) Geranyl diphosphate + Isopentenyl diphosphate <=> trans,trans-Farnesyl diphosphate. Geranyl diphosphate + Isopentenyl diphosphate <=> Diphosphate + trans,trans-Farnesyl diphosphate (R02003, EC 2.5.1.10). Catalysed by farnesyl diphosphate synthase: JIQ42_05584.
3) trans,trans-Farnesyl diphosphate + Isopentenyl diphosphate <=> Geranylgeranyl diphosphate. Reaction R02061. No gene is listed for this step.

[Further reactions]
  Cycloartenol <=> 24-Methylidenecycloartanol. Cycloartenol + S-Adenosyl-L-methionine <=> 24-Methylidenecycloartanol + S-Adenosyl-L-homocysteine (R07481, EC 2.1.1.41). Catalysed by sterol 24-C-methyltransferase: JIQ42_00256, JIQ42_00257.
  Obtusifoliol <=> 4alpha-Methyl-5alpha-ergosta-8,14,24(28)-trien-3beta-ol. Obtusifoliol + 3 [Reduced NADPH---hemoprotein reductase] + 3 Oxygen <=> 4alpha-Methyl-5alpha-ergosta-8,14,24(28)-trien-3beta-ol + Formate + 3 [Oxidized NADPH---hemoprotein reductase] + 4 H2O (R05731, EC 1.14.14.154). Catalysed by sterol 14alpha-demethylase: JIQ42_06767.
  4alpha-Methyl-5alpha-ergosta-8,14,24(28)-trien-3beta-ol <=> 4alpha-Methylfecosterol. 4alpha-Methyl-5alpha-ergosta-8,14,24(28)-trien-3beta-ol + NADPH + H+ <=> 4alpha-Methylfecosterol + NADP+ (R07483, EC 1.3.1.70). Catalysed by Delta14-sterol reductase: JIQ42_02403.
  Delta7-Avenasterol <=> 5-Dehydroavenasterol. Delta7-Avenasterol + 2 Ferrocytochrome b5 + Oxygen + 2 H+ <=> 5-Dehydroavenasterol + 2 Ferricytochrome b5 + 2 H2O (R07486, EC 1.14.19.20). Catalysed by Delta7-sterol 5-desaturase: JIQ42_06314.
  3-Oxo-OPC8-CoA <=> OPC6-CoA. OPC6-CoA + Acetyl-CoA <=> CoA + 3-Oxo-OPC8-CoA (R07891, EC 2.3.1.16). Catalysed by acetyl-CoA acyltransferase: JIQ42_02768, JIQ42_02769, JIQ42_02770, JIQ42_02771, JIQ42_02772, JIQ42_02773, JIQ42_02774, JIQ42_06239.
  3-Oxo-OPC6-CoA <=> OPC4-CoA. OPC4-CoA + Acetyl-CoA <=> CoA + 3-Oxo-OPC6-CoA (R07895, EC 2.3.1.16). Catalysed by acetyl-CoA acyltransferase: JIQ42_02768, JIQ42_02769, JIQ42_02770, JIQ42_02771, JIQ42_02772, JIQ42_02773, JIQ42_02774, JIQ42_06239.
  3-Oxo-OPC4-CoA <=> (+)-7-Isojasmonic acid CoA. (+)-7-Isojasmonic acid CoA + Acetyl-CoA <=> CoA + 3-Oxo-OPC4-CoA (R07899, EC 2.3.1.16). Catalysed by acetyl-CoA acyltransferase: JIQ42_02768, JIQ42_02769, JIQ42_02770, JIQ42_02771, JIQ42_02772, JIQ42_02773, JIQ42_02774, JIQ42_06239.
  3-Methyl-2-oxobutanoic acid <=> L-Valine. L-Valine + 2-Oxoglutarate <=> 3-Methyl-2-oxobutanoic acid + L-Glutamate (R01214, EC 2.6.1.42). Catalysed by branched-chain amino acid aminotransferase: JIQ42_04171 (94187834).
  (S)-3-Methyl-2-oxopentanoic acid <=> L-Isoleucine. L-Isoleucine + 2-Oxoglutarate <=> (S)-3-Methyl-2-oxopentanoic acid + L-Glutamate (R02199, EC 2.6.1.42). Catalysed by branched-chain amino acid aminotransferase: JIQ42_04171.
  L-Glutamate <=> L-Glutamyl-tRNA(Glu). tRNA(Glu) + L-Glutamate + ATP <=> L-Glutamyl-tRNA(Glu) + Diphosphate + AMP (R05578, EC 6.1.1.17). Catalysed by glutamyl-tRNA synthetase: JIQ42_03619 (94187295).
  Coproporphyrinogen III <=> Protoporphyrinogen IX. Coproporphyrinogen III + Oxygen <=> Protoporphyrinogen IX + 2 CO2 + 2 H2O (R03220, EC 1.3.3.3). Catalysed by coproporphyrinogen III oxidase: JIQ42_07831 (94191404).
  Protoporphyrinogen IX <=> Protoporphyrin. Protoporphyrinogen IX + 3 Quinone <=> Protoporphyrin + 3 Hydroquinone (R09489, EC 1.3.5.3). Catalysed by menaquinone-dependent protoporphyrinogen oxidase: JIQ42_07832 (94191405).
  Protoporphyrin <=> Heme. Protoporphyrin + Fe2+ <=> Heme + 2 H+ (R00310, EC 4.98.1.1). Catalysed by protoporphyrin/coproporphyrin ferrochelatase: JIQ42_07410 (94190995).
  Glycine <=> L-Serine. 5,10-Methylenetetrahydrofolate + Glycine + H2O <=> Tetrahydrofolate + L-Serine (R00945, EC 2.1.2.1). Catalysed by glycine hydroxymethyltransferase: JIQ42_03216 (94186903), JIQ42_04376 (94188035).
  Glycine <=> Ammonia. Glycine + Tetrahydrofolate + NAD+ <=> 5,10-Methylenetetrahydrofolate + Ammonia + CO2 + NADH + H+ (R01221, EC 1.4.1.27). Catalysed by glycine cleavage system P protein (glycine dehydrogenase): JIQ42_04916 (94188564); dihydrolipoyl dehydrogenase: JIQ42_02511 (94186230), JIQ42_02886 (94186580), JIQ42_02887 (94186581), JIQ42_03861 (94187530); glycine cleavage system T protein (aminomethyltransferase): JIQ42_00416 (94184182); glycine cleavage system H protein: JIQ42_01278 (94185024).
  Riboflavin <=> FMN. ATP + Riboflavin <=> ADP + FMN (R00549, EC 2.7.1.26). Catalysed by riboflavin kinase: JIQ42_01096 (94184844).
  FMN <=> FAD. ATP + FMN <=> Diphosphate + FAD (R00161, EC 2.7.7.2). Catalysed by FAD synthetase: JIQ42_02979 (94186668).
  2-Methoxy-6-all-trans-polyprenyl-1,4-benzoquinol <=> 5-Methoxy-2-methyl-3-(all-trans-polyprenyl)benzene-1,4-diol. S-Adenosyl-L-methionine + 2-Methoxy-6-all-trans-polyprenyl-1,4-benzoquinol <=> S-Adenosyl-L-homocysteine + 5-Methoxy-2-methyl-3-(all-trans-polyprenyl)benzene-1,4-diol (R09737, EC 2.1.1.201). Catalysed by 2-methoxy-6-polyprenyl-1,4-benzoquinol methylase: JIQ42_00583 (94184347).
  D-Fructose 6-phosphate <=> D-Mannose 6-phosphate. D-Mannose 6-phosphate <=> D-Fructose 6-phosphate (R00772, EC 5.3.1.8). Catalysed by mannose-6-phosphate isomerase: JIQ42_02319 (94186039).
  D-Mannose 6-phosphate <=> D-Mannose 1-phosphate (R01818, EC 5.4.2.8). Catalysed by phosphomannomutase: JIQ42_00205 (94183980).
  D-Mannose 1-phosphate <=> GDP-mannose. GTP + D-Mannose 1-phosphate <=> Diphosphate + GDP-mannose (R00885, EC 2.7.7.13). Catalysed by mannose-1-phosphate guanylyltransferase: JIQ42_06160 (94189779).
  L-Methionine <=> S-Adenosyl-L-methionine. Orthophosphate + Diphosphate + S-Adenosyl-L-methionine <=> ATP + L-Methionine + H2O (R00177, EC 2.5.1.6). Catalysed by S-adenosylmethionine synthetase: JIQ42_03649 (94187324).
  L-Tryptophan <=> Tryptamine. L-Tryptophan <=> Tryptamine + CO2 (R00685, EC 4.1.1.105, 4.1.1.28). Catalysed by aromatic-L-amino-acid/L-tryptophan decarboxylase: JIQ42_03532 (94187209).
  Ammonia <=> L-Glutamine. ATP + L-Glutamate + Ammonia <=> ADP + Orthophosphate + L-Glutamine (R00253, EC 6.3.1.2). Catalysed by glutamine synthetase: JIQ42_07729 (94191304).
  Phenylpyruvate <=> L-Phenylalanine. L-Phenylalanine + 2-Oxoglutarate <=> Phenylpyruvate + L-Glutamate (R00694, EC 2.6.1.1, 2.6.1.5). Catalysed by tyrosine aminotransferase: JIQ42_00249 (94184020), JIQ42_00251 (94184022), JIQ42_00252 (94184023); aspartate aminotransferase, cytoplasmic: JIQ42_00844 (94184603); aspartate aminotransferase, mitochondrial: JIQ42_04702 (94188356).
  trans,trans-Farnesyl diphosphate <=> S-Farnesyl protein. trans,trans-Farnesyl diphosphate + Protein-cysteine <=> S-Farnesyl protein + Diphosphate (R09844, EC 2.5.1.58). Catalysed by protein farnesyltransferase subunit beta: JIQ42_05065 (94188710); protein farnesyltransferase/geranylgeranyltransferase type-1 subunit alpha: JIQ42_03873 (94187542).
  S-Farnesyl protein <=> Protein C-terminal S-farnesyl-L-cysteine. S-Farnesyl protein + H2O <=> Protein C-terminal S-farnesyl-L-cysteine + Peptide (R09845, EC 3.4.24.84). Catalysed by STE24 endopeptidase: JIQ42_03968 (94187636); intramembrane prenyl-peptidase: JIQ42_05204 (94188842).
  Protein C-terminal S-farnesyl-L-cysteine <=> Protein C-terminal S-farnesyl-L-cysteine methyl ester. S-Adenosyl-L-methionine + Protein C-terminal S-farnesyl-L-cysteine <=> S-Adenosyl-L-homocysteine + Protein C-terminal S-farnesyl-L-cysteine methyl ester (R04496, EC 2.1.1.100). Catalysed by protein-S-isoprenylcysteine O-methyltransferase: JIQ42_01079 (94184827).
  Lanosterol <=> 4,4-Dimethyl-5alpha-cholesta-8,14,24-trien-3beta-ol. Lanosterol + 6 Reduced ferredoxin + 6 H+ + 3 Oxygen <=> 4,4-Dimethyl-5alpha-cholesta-8,14,24-trien-3beta-ol + Formate + 6 Oxidized ferredoxin + 4 H2O (R12323, EC 1.14.15.36). Catalysed by sterol 14alpha-demethylase: JIQ42_06767.
  Acetyl-CoA <=> Malonyl-CoA. ATP + Acetyl-CoA + HCO3- <=> ADP + Orthophosphate + Malonyl-CoA (R00742, EC 6.4.1.2). Catalysed by acetyl-CoA carboxylase / biotin carboxylase 1: JIQ42_02924 (94186617).
  Acetaldehyde <=> Acetate. Acetaldehyde + NAD+ + H2O <=> Acetate + NADH + H+ (R00710, EC 1.2.1.3). Catalysed by aldehyde dehydrogenase (NAD+): JIQ42_04520 (94188178).
  Acetate <=> Acetyl-CoA. ATP + Acetate + CoA <=> AMP + Diphosphate + Acetyl-CoA (R00235, EC 6.2.1.1). Catalysed by acetyl-CoA synthetase: JIQ42_06207 (94189825), JIQ42_06241 (94189858).
  Propanoyl-CoA + Acetyl-CoA <=> 2-Methylacetoacetyl-CoA. Propanoyl-CoA + Acetyl-CoA <=> CoA + 2-Methylacetoacetyl-CoA (R00927, EC 2.3.1.16). Catalysed by acetyl-CoA acyltransferase: JIQ42_02768, JIQ42_02769, JIQ42_02770, JIQ42_02771, JIQ42_02772, JIQ42_02773, JIQ42_02774, JIQ42_06239.
  Very-long-chain acyl-CoA + Malonyl-CoA <=> Very-long-chain 3-oxoacyl-CoA. Very-long-chain acyl-CoA + Malonyl-CoA <=> Very-long-chain 3-oxoacyl-CoA + CO2 + CoA (R10825, EC 2.3.1.199). Catalysed by elongation of very long chain fatty acids protein 6: JIQ42_04300 (94187960), JIQ42_04302 (94187962); elongation of very long chain fatty acids protein 4: JIQ42_02274 (94185994).
  Malonyl-CoA <=> Dodecanoyl-[acyl-carrier protein]. Malonyl-CoA + Acetyl-CoA <=> Dodecanoyl-[acyl-carrier protein] (R11671). Catalysed by 3-oxoacyl-[acyl-carrier protein] reductase: JIQ42_04216 (94187879).
  L-Aspartate <=> Oxaloacetate. L-Aspartate + 2-Oxoglutarate <=> Oxaloacetate + L-Glutamate (R00355, EC 2.6.1.1). Catalysed by aspartate aminotransferase, cytoplasmic: JIQ42_00844; aspartate aminotransferase, mitochondrial: JIQ42_04702.
  Pyruvate <=> Phosphoenolpyruvate. ATP + Pyruvate <=> ADP + Phosphoenolpyruvate (R00200, EC 2.7.1.40). Catalysed by pyruvate kinase: JIQ42_00766 (94184526), JIQ42_00767 (94184527), JIQ42_00768 (94184528), JIQ42_07692 (94191270).
  Pyruvate <=> Acetyl-CoA. Pyruvate + CoA + NAD+ <=> Acetyl-CoA + CO2 + NADH + H+ (R00209, EC 1.2.1.104). Catalysed by pyruvate dehydrogenase E1 component subunit alpha: JIQ42_05933 (94189552); pyruvate dehydrogenase E1 component subunit beta: JIQ42_04585 (94188243); dihydrolipoyl dehydrogenase: JIQ42_02511, JIQ42_02886, JIQ42_02887, JIQ42_03861; pyruvate dehydrogenase E2 component (dihydrolipoyllysine-residue acetyltransferase): JIQ42_00285 (94184055), JIQ42_05270 (94188908).
  3,4-Dihydroxy-L-phenylalanine <=> Dopamine. 3,4-Dihydroxy-L-phenylalanine <=> Dopamine + CO2 (R02080, EC 4.1.1.28). Catalysed by aromatic-L-amino-acid/L-tryptophan decarboxylase: JIQ42_03532.
  L-Tyrosine <=> 3-(4-Hydroxyphenyl)pyruvate. L-Tyrosine + 2-Oxoglutarate <=> 3-(4-Hydroxyphenyl)pyruvate + L-Glutamate (R00734, EC 2.6.1.1, 2.6.1.5). Catalysed by tyrosine aminotransferase: JIQ42_00249, JIQ42_00251, JIQ42_00252; aspartate aminotransferase, cytoplasmic: JIQ42_00844; aspartate aminotransferase, mitochondrial: JIQ42_04702.
  L-Tyrosine <=> Tyramine. L-Tyrosine <=> Tyramine + CO2 (R00736, EC 4.1.1.28). Catalysed by aromatic-L-amino-acid/L-tryptophan decarboxylase: JIQ42_03532.
  Dimethylallyl diphosphate <=> tRNA containing 6-isopentenyladenosine. Dimethylallyl diphosphate + tRNA adenine <=> Diphosphate + tRNA containing 6-isopentenyladenosine (R01122, EC 2.5.1.75). Catalysed by tRNA dimethylallyltransferase: JIQ42_03771 (94187442).
  Menaquinone <=> 2,3-Epoxymenaquinone. 2,3-Epoxymenaquinone + Dithiothreitol <=> Menaquinone + Oxidized dithiothreitol + H2O (R09992, EC 1.17.4.4). Catalysed by vitamin-K-epoxide reductase (warfarin-sensitive): JIQ42_04187 (94187850).
  Phylloquinone <=> Vitamin K1 epoxide. Phylloquinone + Oxidized dithiothreitol + H2O <=> Vitamin K1 epoxide + Dithiothreitol (R03511, EC 1.17.4.4). Catalysed by vitamin-K-epoxide reductase (warfarin-sensitive): JIQ42_04187.
  2-Oxoglutarate <=> Succinyl-CoA. 2-Oxoglutarate + CoA + NAD+ <=> Succinyl-CoA + CO2 + NADH + H+ (R08549, EC 1.2.1.105). Catalysed by 2-oxoglutarate dehydrogenase E1 component: JIQ42_00379 (94184145), JIQ42_04050 (94187717); dihydrolipoyl dehydrogenase: JIQ42_02511, JIQ42_02886, JIQ42_02887, JIQ42_03861; 2-oxoglutarate dehydrogenase E2 component (dihydrolipoamide succinyltransferase): JIQ42_03223 (94186910).
  L-Glutamate <=> L-Glutamyl 5-phosphate. ATP + L-Glutamate <=> ADP + L-Glutamyl 5-phosphate (R00239, EC 2.7.2.11). Catalysed by glutamate 5-kinase: JIQ42_05206 (94188844), JIQ42_08494 (94192047).
  Heme <=> Heme O. Heme + H2O + trans,trans-Farnesyl diphosphate <=> Heme O + Diphosphate (R07411, EC 2.5.1.141). Catalysed by heme o synthase: JIQ42_06348 (94189964).
  Heme O <=> Heme A. Heme O + H2O + 2 Acceptor <=> Heme A + 2 Reduced acceptor (R07412, EC 1.17.99.9). Catalysed by heme a synthase: JIQ42_03249 (94186936).
  3-Phospho-D-glycerate <=> 3-Phospho-D-glyceroyl phosphate. ATP + 3-Phospho-D-glycerate <=> ADP + 3-Phospho-D-glyceroyl phosphate (R01512, EC 2.7.2.3). Catalysed by phosphoglycerate kinase: JIQ42_03634 (94187309), JIQ42_05630 (94189253).
  3-Phospho-D-glycerate <=> 3-Phosphonooxypyruvate. 3-Phospho-D-glycerate + NAD+ <=> 3-Phosphonooxypyruvate + NADH + H+ (R01513, EC 1.1.1.95). Catalysed by D-3-phosphoglycerate dehydrogenase / 2-oxoglutarate reductase: JIQ42_08203 (94191764).
  L-Serine <=> Pyruvate. L-Serine <=> Pyruvate + Ammonia (R00220, EC 4.3.1.19). Catalysed by threonine dehydratase: JIQ42_07675 (94191254).
  L-Serine <=> L-Cysteine. L-Serine + Hydrogen sulfide <=> L-Cysteine + H2O (R00891, EC 4.2.1.22). Catalysed by cystathionine beta-synthase: JIQ42_07280 (94190868).
  L-Serine <=> L-Cystathionine. L-Serine + L-Homocysteine <=> L-Cystathionine + H2O (R01290, EC 4.2.1.22). Catalysed by cystathionine beta-synthase: JIQ42_07280.
  L-Cystathionine <=> L-Homocysteine. L-Cystathionine + H2O <=> L-Homocysteine + Ammonia + Pyruvate (R01286, EC 4.4.1.13). Catalysed by kynurenine---oxoglutarate transaminase / cysteine-S-conjugate beta-lyase / glutamine---phenylpyruvate transaminase: JIQ42_01929 (94185659); cysteine-S-conjugate beta-lyase: JIQ42_04281 (94187942).
  L-Homocysteine <=> L-Methionine. 5-Methyltetrahydrofolate + L-Homocysteine <=> Tetrahydrofolate + L-Methionine (R00946, EC 2.1.1.13). Catalysed by 5-methyltetrahydrofolate--homocysteine methyltransferase: JIQ42_06534 (94190141).
  2-Oxo-5-methylthiopentanoic acid <=> Homomethionine. 2-Oxo-5-methylthiopentanoic acid + L-Amino acid <=> Homomethionine + 2-Oxo acid (R08622, EC 2.6.1.-). Catalysed by branched-chain amino acid aminotransferase: JIQ42_04171.
  L-Homocysteine <=> L-Methionine. 5-Methyltetrahydropteroyltri-L-glutamate + L-Homocysteine <=> Tetrahydropteroyltri-L-glutamate + L-Methionine (R04405, EC 2.1.1.14). Catalysed by 5-methyltetrahydropteroyltriglutamate--homocysteine methyltransferase: JIQ42_02578 (94186297), JIQ42_02951 (94186640).
  L-Homocysteine <=> L-Methionine. S-Methyl-L-methionine + L-Homocysteine <=> 2 L-Methionine (R11063, EC 2.1.1.10). Catalysed by homocysteine S-methyltransferase: JIQ42_00683 (94184444).
  2-Phospho-D-glycerate <=> Phosphoenolpyruvate. 2-Phospho-D-glycerate <=> Phosphoenolpyruvate + H2O (R00658, EC 4.2.1.11). Catalysed by enolase 1/2/3: JIQ42_02552 (94186271), JIQ42_04358 (94188017), JIQ42_04359 (94188018), JIQ42_04360 (94188019), JIQ42_04361 (94188020).
  2-Phospho-D-glycerate <=> 3-Phospho-D-glycerate (R01518, EC 5.4.2.12). Catalysed by 2,3-bisphosphoglycerate-independent phosphoglycerate mutase: JIQ42_00722 (94184482).
  L-Proline <=> (S)-1-Pyrroline-5-carboxylate. L-Proline + NAD+ <=> (S)-1-Pyrroline-5-carboxylate + NADH + H+ (R01248, EC 1.5.1.2). Catalysed by pyrroline-5-carboxylate reductase: JIQ42_07572 (94191154).
